ecModel_batch (SysBioChalmers/EnzymeConstrained_humanModels): Fatty acid biosynthesis
Organism: Homo sapiens
79 reactions and 12 genes.

reaction | equation | compartment | EC | gene rule | PMID
arm_HMR_2172: (arm) | dodecanoyl-[ACP] + H2O => pmet_HMR_2172 | cytosol | - | OLAH or FASN | -
HMR_2172No1: (No1) | pmet_HMR_2172 [cytosol] + 7.8027e-06 prot_Q9NV23 [extracellular] => [ACP] [cytosol] + H+ [cytosol] + lauric acid [cytosol] | several | - | OLAH | -
HMR_2150No1: (No1) | [ACP] [cytosol] + acetyl-CoA [cytosol] + 0.00010288 prot_P49327 [extracellular] => acetyl-[ACP] [cytosol] + CoA [cytosol] | several | - | FASN | -
r0678No1: Acyl-[Acyl-Carrier-Protein]:Malonyl-[Acyl-Carrier-Protein] C-Acyltransferase (Decarboxylating) Fatty Acid Biosynthesis (No1) | acetyl-[ACP] [cytosol] + H+ [cytosol] + malonyl-[ACP] [cytosol] + 6.6138e-11 prot_P49327 [extracellular] => [ACP] [cytosol] + acetoacetyl-[ACP] [cytosol] + CO2 [cytosol] | several | - | FASN | -
arm_HMR_2151: (arm) | [ACP] + malonyl-CoA => pmet_HMR_2151 | cytosol | - | MCAT or FASN | -
HMR_2151No1: (No1) | pmet_HMR_2151 [cytosol] + 2.7778e-06 prot_Q8IVS2 [extracellular] => CoA [cytosol] + malonyl-[ACP] [cytosol] | several | - | MCAT | -
r0713No1: Dodecanoyl-[Acyl-Carrier-Protein]:Malonyl-[Acyl-Carrier-Protein] C-Acyltransferase (Decarboxylating) Fatty Acid Biosynthesis (No1) | dodecanoyl-[ACP] [cytosol] + H+ [cytosol] + malonyl-[ACP] [cytosol] + 6.6138e-11 prot_P49327 [extracellular] => [ACP] [cytosol] + 3-oxotetradecanoyl-[ACP] [cytosol] + CO2 [cytosol] | several | - | FASN | -
r0760No1: Butyryl-[Acyl-Carrier Protein]:Malonyl-[Acyl-Carrier-Protein] C-Acyltransferase (Decarboxylating) Fatty Acid Biosynthesis (No1) | butyryl-[ACP] [cytosol] + H+ [cytosol] + malonyl-[ACP] [cytosol] + 6.6138e-11 prot_P49327 [extracellular] => [ACP] [cytosol] + 3-oxohexanoyl-[ACP] [cytosol] + CO2 [cytosol] | several | - | FASN | -
r0764No1: Hexanoyl-[Acyl-Carrier Protein]:Malonyl-[Acyl-Carrier-Protein] C-Acyltransferase (Decarboxylating) Fatty Acid Biosynthesis (No1) | H+ [cytosol] + hexanoyl-[ACP] [cytosol] + malonyl-[ACP] [cytosol] + 6.6138e-11 prot_P49327 [extracellular] => [ACP] [cytosol] + 3-oxooctanoyl-[ACP] [cytosol] + CO2 [cytosol] | several | - | FASN | -
r0766No1: Octanoyl-[Acyl-Carrier Protein]:Malonyl-[Acyl-Carrier-Protein] C-Acyltransferase (Decarboxylating) Fatty Acid Biosynthesis (No1) | H+ [cytosol] + malonyl-[ACP] [cytosol] + octanoyl-[ACP] [cytosol] + 6.6138e-11 prot_P49327 [extracellular] => [ACP] [cytosol] + 3-oxodecanoyl-[ACP] [cytosol] + CO2 [cytosol] | several | - | FASN | -
r0768No1: Decanoyl-[Acyl-Carrier Protein]:Malonyl-[Acyl-Carrier-Protein] C-Acyltransferase (Decarboxylating) Fatty Acid Biosynthesis (No1) | decanoyl-[ACP] [cytosol] + H+ [cytosol] + malonyl-[ACP] [cytosol] + 6.6138e-11 prot_P49327 [extracellular] => [ACP] [cytosol] + 3-oxododecanoyl-[ACP] [cytosol] + CO2 [cytosol] | several | - | FASN | -
r0772No1: Tetradecanoyl-[Acyl-Carrier Protein]:Malonyl-[Acyl-Carrier-Protein] C-Acyltransferase (Decarboxylating) Fatty Acid Biosynthesis (No1) | H+ [cytosol] + malonyl-[ACP] [cytosol] + tetradecanoyl-[ACP] [cytosol] + 6.6138e-11 prot_P49327 [extracellular] => [ACP] [cytosol] + 3-oxohexadecanoyl-[ACP] [cytosol] + CO2 [cytosol] | several | - | FASN | -
r1313No1: 3-Oxoacyl-Acp Synthase, Mitochondrial Polyunsaturated Fatty Acid Biosynthesis (No1) | H+ [cytosol] + hexadecanoyl-[ACP] [cytosol] + malonyl-[ACP] [cytosol] + 5.0413e-07 prot_Q9NWU1 [extracellular] => [ACP] [cytosol] + CO2 [cytosol] + 3-Oxostearoyl-ACP [cytosol] | several | - | OXSM | -
r1314No1: Fatty Acid Synthase Polyunsaturated Fatty Acid Biosynthesis (No1) | H+ [cytosol] + NADPH [cytosol] + 3-Oxostearoyl-ACP [cytosol] + 8.0585e-07 prot_P49327 [extracellular] => NADP+ [cytosol] + 3-Hydroxystearoyl-ACP [cytosol] | several | - | FASN | -
r1315No1: Fatty Acid Synthase Polyunsaturated Fatty Acid Biosynthesis (No1) | 3-Hydroxystearoyl-ACP [cytosol] + 6.6138e-11 prot_P49327 [extracellular] => H2O [cytosol] + (2E)-Octadecenoyl-ACP [cytosol] | several | - | FASN | -
r1316No1: Fatty Acid Synthase Polyunsaturated Fatty Acid Biosynthesis (No1) | H+ [cytosol] + NADPH [cytosol] + (2E)-Octadecenoyl-ACP [cytosol] + 8.0585e-07 prot_P49327 [extracellular] => NADP+ [cytosol] + Stearoyl-ACP [cytosol] | several | - | FASN | -
r1317No1: Oleoyl-Acp Hydrolase (No1) | H2O [cytosol] + Stearoyl-ACP [cytosol] + 7.8027e-06 prot_Q9NV23 [extracellular] => [ACP] [cytosol] + stearidonic acid [cytosol] | several | - | OLAH | -
HMR_2151No2: (No2) | 0.00010288 prot_P49327 [extracellular] + pmet_HMR_2151 [cytosol] => CoA [cytosol] + malonyl-[ACP] [cytosol] | several | - | FASN | -
HMR_2172No2: (No2) | 6.6138e-11 prot_P49327 [extracellular] + pmet_HMR_2172 [cytosol] => [ACP] [cytosol] + H+ [cytosol] + lauric acid [cytosol] | several | - | FASN | -
arm_HMR_2177: (arm) | H2O + tetradecanoyl-[ACP] => pmet_HMR_2177 | cytosol | - | OLAH or FASN | -
HMR_2177No1: (No1) | 7.8027e-06 prot_Q9NV23 [extracellular] + pmet_HMR_2177 [cytosol] => [ACP] [cytosol] + H+ [cytosol] + myristic acid [cytosol] | several | - | OLAH | -
HMR_2177No2: (No2) | 6.6138e-11 prot_P49327 [extracellular] + pmet_HMR_2177 [cytosol] => [ACP] [cytosol] + H+ [cytosol] + myristic acid [cytosol] | several | - | FASN | -
arm_HMR_2182: (arm) | H2O + hexadecanoyl-[ACP] => pmet_HMR_2182 | cytosol | - | OLAH or FASN | -
HMR_2182No1: (No1) | 7.8027e-06 prot_Q9NV23 [extracellular] + pmet_HMR_2182 [cytosol] => [ACP] [cytosol] + H+ [cytosol] + palmitate [cytosol] | several | - | OLAH | -
HMR_2182No2: (No2) | 6.6138e-11 prot_P49327 [extracellular] + pmet_HMR_2182 [cytosol] => [ACP] [cytosol] + H+ [cytosol] + palmitate [cytosol] | several | - | FASN | -
arm_HMR_2248: (arm) | H2O + tridecanoyl-[ACP] => pmet_HMR_2248 | cytosol | - | OLAH or FASN | -
HMR_2248No1: (No1) | 7.8027e-06 prot_Q9NV23 [extracellular] + pmet_HMR_2248 [cytosol] => [ACP] [cytosol] + tridecylic acid [cytosol] | several | - | OLAH | -
HMR_2248No2: (No2) | 6.6138e-11 prot_P49327 [extracellular] + pmet_HMR_2248 [cytosol] => [ACP] [cytosol] + tridecylic acid [cytosol] | several | - | FASN | -
arm_HMR_2253: (arm) | H2O + pentadecanoyl-[ACP] => pmet_HMR_2253 | cytosol | - | OLAH or FASN | -
HMR_2253No1: (No1) | 7.8027e-06 prot_Q9NV23 [extracellular] + pmet_HMR_2253 [cytosol] => [ACP] [cytosol] + pentadecylic acid [cytosol] | several | - | OLAH | -
HMR_2253No2: (No2) | 6.6138e-11 prot_P49327 [extracellular] + pmet_HMR_2253 [cytosol] => [ACP] [cytosol] + pentadecylic acid [cytosol] | several | - | FASN | -
arm_HMR_2258: (arm) | H2O + heptadecanoyl-[ACP] => pmet_HMR_2258 | cytosol | - | OLAH or FASN | -
HMR_2258No1: (No1) | 7.8027e-06 prot_Q9NV23 [extracellular] + pmet_HMR_2258 [cytosol] => [ACP] [cytosol] + margaric acid [cytosol] | several | - | OLAH | -
HMR_2258No2: (No2) | 6.6138e-11 prot_P49327 [extracellular] + pmet_HMR_2258 [cytosol] => [ACP] [cytosol] + margaric acid [cytosol] | several | - | FASN | -
DESAT16_2No1: Palmitoyl Coenzyme A Desaturase (N-C16:0CoA -> N-C16:1CoA) (No1) | H+ [cytosol] + NADH [cytosol] + O2 [cytosol] + palmitoyl-CoA [cytosol] + 0.00079365 prot_O00767 [extracellular] => 2 H2O [cytosol] + NAD+ [cytosol] + palmitoleoyl-CoA [cytosol] | several | - | SCD | -
DESAT18_10No1: Fatty Acyl Coenzyme A Desaturase (N-C18:2CoA -> N-C18:3CoA) (No1) | H+ [cytosol] + linolenoyl-CoA [cytosol] + NADH [cytosol] + O2 [cytosol] + 0.0073409 prot_O95864 [extracellular] => (6Z,9Z,12Z,15Z)-octadecatetraenoyl-CoA [cytosol] + 2 H2O [cytosol] + NAD+ [cytosol] | several | - | FADS2 | -
DESAT18_3No1: Stearoyl Coenzyme A Desaturase (N-C18:0CoA -> N-C18:1CoA) (No1) | H+ [cytosol] + NADH [cytosol] + O2 [cytosol] + stearoyl-CoA [cytosol] + 0.00079365 prot_O00767 [extracellular] => 2 H2O [cytosol] + NAD+ [cytosol] + oleoyl-CoA [cytosol] | several | - | SCD | -
DESAT18_6No1: Fatty Acyl Coenzyme A Desaturase (N-C18:1CoA -> N-C18:2CoA) (No1) | H+ [cytosol] + NADH [cytosol] + O2 [cytosol] + oleoyl-CoA [cytosol] + 0.0073409 prot_O95864 [extracellular] => (6Z,9Z)-octadecadienoyl-CoA [cytosol] + 2 H2O [cytosol] + NAD+ [cytosol] | several | - | FADS2 | -
DESAT18_4No1: Stearoyl Coenzyme A Desaturase (N-C18:0CoA -> N-C18:1CoA) (No1) | H+ [cytosol] + NADH [cytosol] + O2 [cytosol] + stearoyl-CoA [cytosol] + 0.00079365 prot_O00767 [extracellular] => 2 H2O [cytosol] + NAD+ [cytosol] + 11-Octadecenoyl Coenzyme A [cytosol] | several | - | SCD | -
DESAT18_7No1: Fatty Acyl Coenzyme A Desaturase (N-C18:1CoA -> N-C18:2CoA) (No1) | H+ [cytosol] + NADH [cytosol] + O2 [cytosol] + 11-Octadecenoyl Coenzyme A [cytosol] + 0.0073409 prot_O95864 [extracellular] => (6Z,9Z)-octadecadienoyl-CoA [cytosol] + 2 H2O [cytosol] + NAD+ [cytosol] | several | - | FADS2 | -
DESAT18_5No1: Stearoyl Coenzyme A Desaturase (N-C18:0CoA -> N-C18:1CoA) (No1) | H+ [cytosol] + NADH [cytosol] + O2 [cytosol] + stearoyl-CoA [cytosol] + 0.00079365 prot_O00767 [extracellular] => (2E)-octadecenoyl-CoA [cytosol] + 2 H2O [cytosol] + NAD+ [cytosol] | several | - | SCD | -
DESAT18_8No1: Fatty Acyl Coenzyme A Desaturase (N-C18:1CoA -> N-C18:2CoA) (No1) | (2E)-octadecenoyl-CoA [cytosol] + H+ [cytosol] + NADH [cytosol] + O2 [cytosol] + 0.0073409 prot_O95864 [extracellular] => (6Z,9Z)-octadecadienoyl-CoA [cytosol] + 2 H2O [cytosol] + NAD+ [cytosol] | several | - | FADS2 | -
arm_DESAT18_9: Fatty Acyl Coenzyme A Desaturase (N-C18:2CoA -> N-C18:3CoA) (arm) | H+ + linoleoyl-CoA + NADH + O2 => pmet_DESAT18_9 | cytosol | - | FADS2 or FADS1 | -
DESAT18_9No1: Fatty Acyl Coenzyme A Desaturase (N-C18:2CoA -> N-C18:3CoA) (No1) | 0.0073409 prot_O95864 [extracellular] + pmet_DESAT18_9 [cytosol] => gamma-linolenoyl-CoA [cytosol] + 2 H2O [cytosol] + NAD+ [cytosol] | several | - | FADS2 | -
DESAT18_9No2: Fatty Acyl Coenzyme A Desaturase (N-C18:2CoA -> N-C18:3CoA) (No2) | 0.00079365 prot_O60427 [extracellular] + pmet_DESAT18_9 [cytosol] => gamma-linolenoyl-CoA [cytosol] + 2 H2O [cytosol] + NAD+ [cytosol] | several | - | FADS1 | -
DESAT20_1No1: Fatty Acyl Coenzyme A Desaturase (N-C20:3CoA -> N-C20:4CoA) (No1) | dihomo-gamma-linolenoyl-CoA [cytosol] + H+ [cytosol] + NADH [cytosol] + O2 [cytosol] + 0.00079365 prot_O60427 [extracellular] => arachidonyl-CoA [cytosol] + 2 H2O [cytosol] + NAD+ [cytosol] | several | - | FADS1 | -
DESAT20_2No1: Fatty Acyl Coenzyme A Desaturase (N-C20:4CoA -> N-C20:5CoA) (No1) | (8Z,11Z,14Z,17Z)-eicosatetraenoyl-CoA [cytosol] + H+ [cytosol] + NADH [cytosol] + O2 [cytosol] + 0.00079365 prot_O60427 [extracellular] => (5Z,8Z,11Z,14Z,17Z)-eicosapentaenoyl-CoA [cytosol] + 2 H2O [cytosol] + NAD+ [cytosol] | several | - | FADS1 | -
FAS80COA_LNo1: Fatty Acyl Coenzyme A Synthase (N-C8:0CoA), Lumped Reaction (No1) | acetyl-CoA [cytosol] + 9 H+ [cytosol] + 3 malonyl-CoA [cytosol] + 6 NADPH [cytosol] + 0.00010288 prot_P49327 [extracellular] => 3 CO2 [cytosol] + 3 CoA [cytosol] + 3 H2O [cytosol] + 6 NADP+ [cytosol] + octanoyl-CoA [cytosol] | several | - | FASN | -
r0701No1: (3R)-3-Hydroxytetradecanoyl-[Acyl-Carrier-Protein]:NADP+ Oxidoreductase Fatty Acid Biosynthesis (No1) | HMA [cytosol] + NADP+ [cytosol] + 6.6138e-11 prot_P49327 [extracellular] => 3-oxotetradecanoyl-[ACP] [cytosol] + NADPH [cytosol] | several | - | FASN | -
RE0569ENo1: RE0569E (No1) | H+ + malonyl-CoA + eicosanoyl-CoA + 0.00010684 prot_Q9Y4K0 => CO2 + CoA + 3-oxodocosanoyl-CoA | extracellular | - | LOXL2 | -
arm_RE3224R: RE3224R (arm) | H+ + malonyl-CoA + oleoyl-CoA => pmet_RE3224R | endoplasmic reticulum | - | ELOVL5 or ELOVL1 or ELOVL6 or ELOVL2 | -
RE3224RNo1: RE3224R (No1) | 0.00010288 prot_Q9NYP7 [extracellular] + pmet_RE3224R [endoplasmic reticulum] => CO2 [endoplasmic reticulum] + CoA [endoplasmic reticulum] + 3-oxo-11-cis-eicosenoyl-CoA [endoplasmic reticulum] | several | - | ELOVL5 | -
RE3227RNo1: RE3227R (No1) | H+ [endoplasmic reticulum] + NADPH [endoplasmic reticulum] + 3-oxo-11-cis-eicosenoyl-CoA [endoplasmic reticulum] + 3.8052e-06 prot_Q9BW60 [extracellular] => NADP+ [endoplasmic reticulum] + 3(S)-hydroxy-11-cis-eicosenoyl-CoA [endoplasmic reticulum] | several | - | ELOVL1 | -
RE3228RNo1: RE3228R (No1) | 3(S)-hydroxy-11-cis-eicosenoyl-CoA [endoplasmic reticulum] + 1.4172e-07 prot_Q9BW60 [extracellular] => H2O [endoplasmic reticulum] + trans,cis-2,11-eicosadienoyl-CoA [endoplasmic reticulum] | several | - | ELOVL1 | -
RE3229RNo1: RE3229R (No1) | H+ [endoplasmic reticulum] + NADPH [endoplasmic reticulum] + trans,cis-2,11-eicosadienoyl-CoA [endoplasmic reticulum] + 3.8052e-06 prot_Q9BW60 [extracellular] => (11Z)-eicosenoyl-CoA [endoplasmic reticulum] + NADP+ [endoplasmic reticulum] | several | - | ELOVL1 | -
RE3229R_REVNo1: RE3229R (reversible) (No1) | (11Z)-eicosenoyl-CoA [endoplasmic reticulum] + NADP+ [endoplasmic reticulum] + 1.4172e-07 prot_Q9BW60 [extracellular] => H+ [endoplasmic reticulum] + NADPH [endoplasmic reticulum] + trans,cis-2,11-eicosadienoyl-CoA [endoplasmic reticulum] | several | - | ELOVL1 | -
RE3228R_REVNo1: RE3228R (reversible) (No1) | H2O [endoplasmic reticulum] + trans,cis-2,11-eicosadienoyl-CoA [endoplasmic reticulum] + 1.4172e-07 prot_Q9BW60 [extracellular] => 3(S)-hydroxy-11-cis-eicosenoyl-CoA [endoplasmic reticulum] | several | - | ELOVL1 | -
RE3227R_REVNo1: RE3227R (reversible) (No1) | NADP+ [endoplasmic reticulum] + 3(S)-hydroxy-11-cis-eicosenoyl-CoA [endoplasmic reticulum] + 1.4172e-07 prot_Q9BW60 [extracellular] => H+ [endoplasmic reticulum] + NADPH [endoplasmic reticulum] + 3-oxo-11-cis-eicosenoyl-CoA [endoplasmic reticulum] | several | - | ELOVL1 | -
RE3224RNo2: RE3224R (No2) | 0.00010288 prot_Q9BW60 [extracellular] + pmet_RE3224R [endoplasmic reticulum] => CO2 [endoplasmic reticulum] + CoA [endoplasmic reticulum] + 3-oxo-11-cis-eicosenoyl-CoA [endoplasmic reticulum] | several | - | ELOVL1 | -
RE3224RNo3: RE3224R (No3) | 0.00010288 prot_Q9H5J4 [extracellular] + pmet_RE3224R [endoplasmic reticulum] => CO2 [endoplasmic reticulum] + CoA [endoplasmic reticulum] + 3-oxo-11-cis-eicosenoyl-CoA [endoplasmic reticulum] | several | - | ELOVL6 | -
RE3224RNo4: RE3224R (No4) | 0.00010288 prot_Q9NXB9 [extracellular] + pmet_RE3224R [endoplasmic reticulum] => CO2 [endoplasmic reticulum] + CoA [endoplasmic reticulum] + 3-oxo-11-cis-eicosenoyl-CoA [endoplasmic reticulum] | several | - | ELOVL2 | -
RE3230RNo1: RE3230R (No1) | H+ [endoplasmic reticulum] + NADPH [endoplasmic reticulum] + 3-oxo-13cis-docosenoyl-CoA [endoplasmic reticulum] + 3.8052e-06 prot_Q9BW60 [extracellular] => NADP+ [endoplasmic reticulum] + 3(S)-hydroxy-13-cis-docosenoyl-CoA [endoplasmic reticulum] | several | - | ELOVL1 | -
RE3231RNo1: RE3231R (No1) | 3(S)-hydroxy-13-cis-docosenoyl-CoA [endoplasmic reticulum] + 1.4172e-07 prot_Q9BW60 [extracellular] => H2O [endoplasmic reticulum] + trans,cis-2,13-docosadienoyl-CoA [endoplasmic reticulum] | several | - | ELOVL1 | -
RE3232RNo1: RE3232R (No1) | H+ [endoplasmic reticulum] + NADPH [endoplasmic reticulum] + trans,cis-2,13-docosadienoyl-CoA [endoplasmic reticulum] + 3.8052e-06 prot_Q9BW60 [extracellular] => (13Z)-docosenoyl-CoA [endoplasmic reticulum] + NADP+ [endoplasmic reticulum] | several | - | ELOVL1 | -
RE3232R_REVNo1: RE3232R (reversible) (No1) | (13Z)-docosenoyl-CoA [endoplasmic reticulum] + NADP+ [endoplasmic reticulum] + 1.4172e-07 prot_Q9BW60 [extracellular] => H+ [endoplasmic reticulum] + NADPH [endoplasmic reticulum] + trans,cis-2,13-docosadienoyl-CoA [endoplasmic reticulum] | several | - | ELOVL1 | -
RE3231R_REVNo1: RE3231R (reversible) (No1) | H2O [endoplasmic reticulum] + trans,cis-2,13-docosadienoyl-CoA [endoplasmic reticulum] + 1.4172e-07 prot_Q9BW60 [extracellular] => 3(S)-hydroxy-13-cis-docosenoyl-CoA [endoplasmic reticulum] | several | - | ELOVL1 | -
RE3230R_REVNo1: RE3230R (reversible) (No1) | NADP+ [endoplasmic reticulum] + 3(S)-hydroxy-13-cis-docosenoyl-CoA [endoplasmic reticulum] + 1.4172e-07 prot_Q9BW60 [extracellular] => H+ [endoplasmic reticulum] + NADPH [endoplasmic reticulum] + 3-oxo-13cis-docosenoyl-CoA [endoplasmic reticulum] | several | - | ELOVL1 | -
RE3234RNo1: RE3234R (No1) | H+ [endoplasmic reticulum] + NADPH [endoplasmic reticulum] + 3-oxo-cis-15-tetracosaenoyl-CoA [endoplasmic reticulum] + 3.8052e-06 prot_Q9BW60 [extracellular] => NADP+ [endoplasmic reticulum] + 3(S)-hydroxy-cis-15-tetracosaenoyl-CoA [endoplasmic reticulum] | several | - | ELOVL1 | -
RE3235RNo1: RE3235R (No1) | 3(S)-hydroxy-cis-15-tetracosaenoyl-CoA [endoplasmic reticulum] + 1.4172e-07 prot_Q9BW60 [extracellular] => H2O [endoplasmic reticulum] + trans,cis-2,15-tetracosadienoyl-CoA [endoplasmic reticulum] | several | - | ELOVL1 | -
RE3236RNo1: RE3236R (No1) | H+ [endoplasmic reticulum] + NADPH [endoplasmic reticulum] + trans,cis-2,15-tetracosadienoyl-CoA [endoplasmic reticulum] + 3.8052e-06 prot_Q9BW60 [extracellular] => (15Z)-tetracosenoyl-CoA [endoplasmic reticulum] + NADP+ [endoplasmic reticulum] | several | - | ELOVL1 | -
RE3236R_REVNo1: RE3236R (reversible) (No1) | (15Z)-tetracosenoyl-CoA [endoplasmic reticulum] + NADP+ [endoplasmic reticulum] + 1.4172e-07 prot_Q9BW60 [extracellular] => H+ [endoplasmic reticulum] + NADPH [endoplasmic reticulum] + trans,cis-2,15-tetracosadienoyl-CoA [endoplasmic reticulum] | several | - | ELOVL1 | -
RE3235R_REVNo1: RE3235R (reversible) (No1) | H2O [endoplasmic reticulum] + trans,cis-2,15-tetracosadienoyl-CoA [endoplasmic reticulum] + 1.4172e-07 prot_Q9BW60 [extracellular] => 3(S)-hydroxy-cis-15-tetracosaenoyl-CoA [endoplasmic reticulum] | several | - | ELOVL1 | -
RE3234R_REVNo1: RE3234R (reversible) (No1) | NADP+ [endoplasmic reticulum] + 3(S)-hydroxy-cis-15-tetracosaenoyl-CoA [endoplasmic reticulum] + 1.4172e-07 prot_Q9BW60 [extracellular] => H+ [endoplasmic reticulum] + NADPH [endoplasmic reticulum] + 3-oxo-cis-15-tetracosaenoyl-CoA [endoplasmic reticulum] | several | - | ELOVL1 | -
RE3242RNo1: RE3242R (No1) | H+ [endoplasmic reticulum] + NADPH [endoplasmic reticulum] + 3-Oxo-Cis-9-Octadecenoyl Coenzyme A [endoplasmic reticulum] + 3.8052e-06 prot_Q9BW60 [extracellular] => NADP+ [endoplasmic reticulum] + 3(S)-Hydroxy-Cis-9-Octadecenoyl Coenzyme A [endoplasmic reticulum] | several | - | ELOVL1 | -
RE3243RNo1: RE3243R (No1) | 3(S)-Hydroxy-Cis-9-Octadecenoyl Coenzyme A [endoplasmic reticulum] + 1.4172e-07 prot_Q9BW60 [extracellular] => H2O [endoplasmic reticulum] + Trans,Cis-2,9-Octadecadienoyl Coenzyme A [endoplasmic reticulum] | several | - | ELOVL1 | -
RE3244RNo1: RE3244R (No1) | H+ [endoplasmic reticulum] + NADPH [endoplasmic reticulum] + Trans,Cis-2,9-Octadecadienoyl Coenzyme A [endoplasmic reticulum] + 3.8052e-06 prot_Q9BW60 [extracellular] => NADP+ [endoplasmic reticulum] + oleoyl-CoA [endoplasmic reticulum] | several | - | ELOVL1 | -
RE3244R_REVNo1: RE3244R (reversible) (No1) | NADP+ [endoplasmic reticulum] + oleoyl-CoA [endoplasmic reticulum] + 0.0037037 prot_Q9BW60 [extracellular] => H+ [endoplasmic reticulum] + NADPH [endoplasmic reticulum] + Trans,Cis-2,9-Octadecadienoyl Coenzyme A [endoplasmic reticulum] | several | - | ELOVL1 | -
RE3243R_REVNo1: RE3243R (reversible) (No1) | H2O [endoplasmic reticulum] + Trans,Cis-2,9-Octadecadienoyl Coenzyme A [endoplasmic reticulum] + 1.4172e-07 prot_Q9BW60 [extracellular] => 3(S)-Hydroxy-Cis-9-Octadecenoyl Coenzyme A [endoplasmic reticulum] | several | - | ELOVL1 | -
RE3242R_REVNo1: RE3242R (reversible) (No1) | NADP+ [endoplasmic reticulum] + 3(S)-Hydroxy-Cis-9-Octadecenoyl Coenzyme A [endoplasmic reticulum] + 1.4172e-07 prot_Q9BW60 [extracellular] => H+ [endoplasmic reticulum] + NADPH [endoplasmic reticulum] + 3-Oxo-Cis-9-Octadecenoyl Coenzyme A [endoplasmic reticulum] | several | - | ELOVL1 | -

Genes: FASN, MCAT, OLAH, SCD, FADS2, FADS1, OXSM, LOXL2, ELOVL5, ELOVL1, ELOVL6, ELOVL2